One subsystem of SRR9205699.asm1 (Gibbons-Lab/2021_microbiome_course_data), a genome-scale metabolic model of an organism or community that the file does not name: 29 reactions and 36 genes.
The model file names no subsystems; reactions are grouped by the subsystem or pathway that their identifiers have in BiGG, VMH, KEGG or MetaCyc, so a group may be only a fragment of its pathway.

reaction | equation | compartment | EC | gene rule | PMID
Alcohol dehydrogenase (ethanol, NADP) | Ethanol + Nicotinamide adenine dinucleotide phosphate <-> Acetaldehyde + H+ + Nicotinamide adenine dinucleotide phosphate - reduced | cytosol | 1.1.1.1, 1.1.1.184, 1.1.1.2, 1.1.1.21, 1.1.1.71 | k141_1_54 | -
Enolase | D-Glycerate 2-phosphate <-> H2O + Phosphoenolpyruvate | cytosol | 4.2.1.11 | k141_42_381 | -
Pyruvate kinase | ADP + H+ + Phosphoenolpyruvate -> ATP + Pyruvate | cytosol | 2.7.1.40 | k141_10_57 or k141_22_8 | -
L-lactate dehydrogenase | L-Lactate + Nicotinamide adenine dinucleotide <-> H+ + Nicotinamide adenine dinucleotide - reduced + Pyruvate | cytosol | 1.1.1.27 | k141_42_402 | -
Pyruvate dehydrogenase | Coenzyme A + Nicotinamide adenine dinucleotide + Pyruvate -> Acetyl-CoA + CO2 + Nicotinamide adenine dinucleotide - reduced | cytosol | 1.2.1.51, 1.2.4.1, 1.8.1.4, 2.3.1.12 | k141_24_1 or k141_47_81 | -
Pyruvate-ferredoxin oxidoreductase | Coenzyme A + 2 Oxidized ferredoxin + Pyruvate -> Acetyl-CoA + CO2 + 2 Reduced ferredoxin + H+ | cytosol | 1.2.7.1, 1.2.7.11 | k141_10_28 or (k141_10_28 and k141_47_97 and k141_47_98 and k141_47_99) | -
Phosphoenolpyruvate synthase | ATP + H2O + Pyruvate -> AMP + 2 H+ + Phosphoenolpyruvate + Phosphate | cytosol | 2.7.9.2 | k141_31_62 | -
Glucose-1-phosphatase | D-Glucose 1-phosphate + H2O -> D-Glucose + Phosphate | cytosol | 3.1.3.10 | k141_34_20 | -
Aldose 1-epimerase (glucose) | D-Glucose (glc__bD_c) <-> D-Glucose (glc__D_c) | cytosol | - | k141_38_22 | -
Hexokinase (D-glucose:ATP) | ATP + D-Glucose -> ADP + D-Glucose 6-phosphate + H+ | cytosol | 2.7.1.1, 2.7.1.2 | k141_42_118 or k141_45_82 | -
Glucose-6-phosphate phosphatase | D-Glucose 6-phosphate + H2O -> D-Glucose + Phosphate | cytosol | 3.1.3.58, 3.1.3.9 | k141_34_20 | -
Glucose-6-phosphate isomerase | D-Glucose 6-phosphate <-> D-Fructose 6-phosphate | cytosol | 5.3.1.9 | k141_1_188 | -
Fructose 6-phosphate aldolase | D-Fructose 6-phosphate <-> Dihydroxyacetone + Glyceraldehyde 3-phosphate | cytosol | 4.1.2 | k141_43_1 | -
Fructose-bisphosphate aldolase | D-Fructose 1,6-bisphosphate <-> Dihydroxyacetone phosphate + Glyceraldehyde 3-phosphate | cytosol | 4.1.2.13 | k141_42_293 or k141_47_135 | -
Triose-phosphate isomerase | Dihydroxyacetone phosphate <-> Glyceraldehyde 3-phosphate | cytosol | 5.3.1.1 | k141_23_396 or k141_23_79 | -
Glyceraldehyde-3-phosphate dehydrogenase | Glyceraldehyde 3-phosphate + Nicotinamide adenine dinucleotide + Phosphate <-> 3-Phospho-D-glyceroyl phosphate + H+ + Nicotinamide adenine dinucleotide - reduced | cytosol | 1.2.1.12, 1.2.1.59 | k141_42_494 | -
Phosphoglycerate kinase | 3-Phospho-D-glycerate + ATP <-> 3-Phospho-D-glyceroyl phosphate + ADP | cytosol | 2.7.2.3 | k141_23_79 | -
Glucose 6 phosphate isomerase | Beta D glucose 6 phosphate <-> D-Fructose 6-phosphate | cytosol | 5.3.1.9 | k141_1_188 | -
Phosphofructokinase | ATP + D-Fructose 6-phosphate -> ADP + D-Fructose 1,6-bisphosphate + H+ | cytosol | 2.7.1.11 | k141_1_85 or k141_34_144 or (k141_1_85 and k141_34_144) | -
Fructose-bisphosphatase | D-Fructose 1,6-bisphosphate + H2O -> D-Fructose 6-phosphate + Phosphate | cytosol | 3.1.3.11 | k141_10_34 | -
Glucose-6-phosphateisomerase,glycosome | Alpha-D-glucose 6 phosphate <-> D-Fructose 6-phosphate | cytosol | - | k141_1_188 | -
Phosphofructokinase (ppi-dependent | D-Fructose 1,6-bisphosphate + H+ + Phosphate -> D-Fructose 6-phosphate + Diphosphate | cytosol | 2.7.1.90 | k141_34_144 | -
Glucose-1-phosphatase | D-Glucose 1-phosphate + H2O -> D-Glucose + Phosphate | periplasm | 3.1.3.10 | k141_19_4 | -
Glycine-cleavage complex | Dihydrolipolprotein H2S2X + Nicotinamide adenine dinucleotide -> H+ + Lipoylprotein S2X + Nicotinamide adenine dinucleotide - reduced | cytosol | 1.8.1.4 | k141_24_1 or k141_47_81 or (k141_24_1 and k141_47_81) or (k141_42_342 and k141_42_403 and k141_47_81) | -
Phosphoenolpyruvate carboxykinase (GTP) | GTP + Oxaloacetate -> CO2 + GDP + Phosphoenolpyruvate | cytosol | 4.1.1.32 | k141_42_154 | -
Phosphoglucomutase | D-Glucose 1-phosphate <-> Alpha-D-glucose 6 phosphate | cytosol | 5.4.2.2, 5.4.2.5 | k141_47_65 | -
Phosphoglycerate mutase | D-Glycerate 2-phosphate <-> 3-Phospho-D-glycerate | cytosol | 5.4.2.1, 5.4.2.11, 5.4.2.12 | k141_34_61 or k141_47_137 | -
1,4-alpha-glucan branching enzyme (glycogen -> bglycogen) | Glycogen C6H10O5 -> Branching glycogen | cytosol | 2.4.1.18 | k141_24_27 or k141_34_246 | -
Glycogen debranching enzyme (bglycogen -> glycogen) | Branching glycogen -> Glycogen C6H10O5 | cytosol | 2.4.1.18 | k141_23_424 | -

Genes: k141_1_54, k141_42_381, k141_43_1, k141_42_293, k141_47_135, k141_10_34, k141_34_20, k141_19_4, k141_1_188, k141_38_22, k141_42_494, k141_24_1, k141_47_81, k141_42_342, k141_42_403, k141_24_27, k141_34_246, k141_23_424, k141_42_118, k141_45_82, k141_42_402, k141_42_154, k141_1_85, k141_34_144, k141_47_65, k141_23_79, k141_34_61, k141_47_137, k141_10_28, k141_47_97, k141_47_98, k141_47_99, k141_31_62, k141_10_57, k141_22_8, k141_23_396

Subsystem: Glycolysis / Gluconeogenesis